One subsystem of AGORA2 Streptococcus sanguinis SK355, a genome-scale metabolic model of Streptococcus sanguinis SK355, version 2.01: 6 reactions and 6 genes.

1. UDP-apiose:apigenin 7-O-beta-D-glucoside 2-O-beta-D-apiofuranosyltransferase
   Apigenin 7-O-beta-D-glucoside + UDP-apiose <-> Apigenin 7-O-[beta-D-apiosyl-(1->2)-beta-D-glucoside] + proton + UDP  (cytosol)
   Genes: HMPREF9389_RS07965

2. ATP:L-arabinose 1-phosphotransferase
   L-arabinose + ATP <-> ADP + beta-L-Arabinose 1-phosphate  (cytosol)
   Genes: WP_032906165.1 or HMPREF9389_RS09880

3. a-galactosidase (stachyose), EC 3.2.1.22
   Water + Stachyose <-> D-Galactose + Raffinose  (cytosol)
   Genes: WP_002929262.1 or HMPREF9389_RS06500

4. Raffinose galactohydrolase, EC 3.2.1.22
   Water + Raffinose -> D-Galactose + Sucrose  (cytosol)
   Genes: WP_002929262.1 or HMPREF9389_RS06500

5. raffinose hydrolyzing enzyme, EC 3.2.1.26
   Water + Raffinose -> D-Fructose + Melibiose  (cytosol)
   Genes: HMPREF9389_RS10295

6. a-galactosidase (melibiose), EC 3.2.1.22
   Water + Melibiose -> D-Galactose + D-glucose  (cytosol)
   Genes: WP_002929262.1 or HMPREF9389_RS06500

Genes: HMPREF9389_RS07965, WP_032906165.1, HMPREF9389_RS09880, WP_002929262.1, HMPREF9389_RS06500, HMPREF9389_RS10295

Subsystem: Plant polysaccharide degradation